Alanine and aspartate metabolism in Staphylococcus aureus NN54
Subsystem of AGORA2 Staphylococcus aureus NN54, a genome-scale metabolic model of Staphylococcus aureus NN54, version 2.01. It holds 8 reactions and 8 genes.

- L-alanine + H2O + NAD+ => H+ + NADH + Ammonium + Pyruvate in the cytosol. L-alanine dehydrogenase (EC 1.4.1.1), encoded by 1161392.3.605.peg or 1161392.3.2363.peg.
- L-alanine <=> D-alanine in the cytosol. Alanine Racemase (EC 5.1.1.1), encoded by 1161392.3.2613.peg. Rhea 20252; KEGG R00401; MetaNetX MNXR95693.
- 2 D-alanine + ATP => ADP + D-Alanyl-D-alanine + H+ + phosphate in the cytosol. D-alanine--D-alanine ligase (EC 6.3.2.4), no gene assigned. MetaNetX MNXR614.
- N(omega)-(L-Arginino)succinate <=> L-arginine + Fumarate in the cytosol. Argininosuccinate Lyase (EC 4.3.2.1), encoded by 1161392.3.1029_25.peg or 1161392.3.2513_26.peg. Rhea 24023; KEGG R01086; MetaNetX MNXR95948.
- L-aspartate + ATP + L-citrulline => AMP + N(omega)-(L-Arginino)succinate + H+ + Diphosphate in the cytosol. Argininosuccinate Synthase (EC 6.3.4.5), encoded by 1161392.3.2512_23.peg. Rhea 10935; KEGG R01954; MetaNetX MNXR95949.
- L-aspartate + ATP + L-glutamine + H2O => AMP + L-asparagine + L-glutamate + H+ + Diphosphate in the cytosol. Asparagine Synthase (Glutamine-Hydrolysing) (EC 6.3.5.4), no gene assigned. Rhea 12231; KEGG R00578; MetaNetX MNXR96059.
- L-asparagine + H2O => L-aspartate + Ammonium in the cytosol. L-Asparagine Amidohydrolase / Cyanoamino Acid Metabolism / Nitrogen Metabolism Ec:3.5.1.1 Ec:3.5.1.38, encoded by 1161392.3.644_15.peg. MetaNetX MNXR81754.
- 2-Oxoglutarate + L-aspartate <=> L-glutamate + Oxaloacetate in the cytosol. Aspartate Transaminase (EC 2.6.1.1), encoded by 1161392.3.1058.peg. Rhea 21827; KEGG R00355; MetaNetX MNXR96079.

Genes: 1161392.3.605.peg, 1161392.3.2363.peg, 1161392.3.2613.peg, 1161392.3.1029_25.peg, 1161392.3.2513_26.peg, 1161392.3.2512_23.peg, 1161392.3.1058.peg, 1161392.3.644_15.peg